# Two-component system - Wolbachia endosymbiont of Diaphorina citri
KEGG pathway wenc02020
Organism: Wolbachia endosymbiont of Diaphorina citri (Prokaryotes > Bacteria > Alphaproteobacteria > Wolbachia)
Projected from a reference pathway through KEGG orthologs, so not all of it need apply to this organism.
Only part of this genome's gene assignments is listed here.
Class: Environmental Information Processing > Signal transduction

Genes
  petA (FK497_02835): ubiquinol-cytochrome c reductase iron-sulfur subunit [K00411; EC 7.1.1.8]
  FK497_03625: cytochrome b/b6 [K00412]
  FK497_07805: glutamine synthetase [K01915; EC 6.3.1.2]
  dnaA (FK497_00005): chromosomal replication initiator protein [K02313]
